One subsystem of SRR9206455.asm1 (Gibbons-Lab/2021_microbiome_course_data), a genome-scale metabolic model of an organism or community that the file does not name: 6 reactions and 4 genes.
The model file names no subsystems; reactions are grouped by the subsystem or pathway that their identifiers have in BiGG, VMH, KEGG or MetaCyc, so a group may be only a fragment of its pathway.

1. Iron transport from ferric dicitrate via ABC system  periplasm
   ATP [cytosol] + Fe(III)dicitrate [periplasm] + H2O [cytosol] -> ADP [cytosol] + Fe(III)dicitrate [cytosol] + H+ [cytosol] + Phosphate [cytosol]
   Genes: k141_46_194 or (k141_14_273 and k141_14_274)

2. Ferric dicitrate chelation
   2 Citrate + Iron (Fe3+) <-> Fe(III)dicitrate  (cytosol)
   Genes: none (spontaneous)

3. Ferrypioverdine  Pputida specific  Ton dependent transport
   Ferrypyoverdine P putida KT2440 specific [extracellular space] + H+ [periplasm] -> Ferrypyoverdine P putida KT2440 specific [periplasm] + H+ [cytosol]

4. Ferrypyoverdine  dissociation reduction  Pputida specific
   2 Ferrypyoverdine P putida KT2440 specific + Reduced pyrroloquinoline-quinone <-> 2 Fe2+ + 2 H+ + Pyrroloquinoline-quinone + 2 Pyoverdine P putida specific  (periplasm)

5. Pyoverdine export system
   ATP [cytosol] + H2O [cytosol] + Pyoverdine P putida specific [periplasm] -> ADP [cytosol] + H+ [cytosol] + Phosphate [cytosol] + Pyoverdine P putida specific [extracellular space]
   Genes: k141_46_8

6. Ferripyoverdine complex formation  P putida KT2440 specific
   Iron (Fe3+) + Pyoverdine P putida specific <-> Ferrypyoverdine P putida KT2440 specific  (extracellular space)
   Genes: none (spontaneous)

Subsystem: Iron uptake and metabolism